Transport, Inner Membrane in Escherichia coli (genome 562.50417) (part 2 of 2)
Subsystem of BiGGr 562_50417, a genome-scale metabolic model of Escherichia coli (genome 562.50417). It holds 301 reactions and 278 genes.
The model file names no subsystems; reactions are grouped by the subsystem or pathway that their identifiers have in BiGG, VMH, KEGG or MetaCyc, so a group may be only a fragment of its pathway.

160. L-methionine R-oxide transport via ABC system (periplasm)
   ATP(4-) [cytosol] + water [cytosol] + L-methionine (R)-S-oxide [periplasm] -> ADP(3-) [cytosol] + hydron [cytosol] + L-methionine (R)-S-oxide [cytosol] + hydrogenphosphate [cytosol]

161. methanesulfonate transport via ABC system (periplasm)
   ATP(4-) [cytosol] + water [cytosol] + methanesulfonate [periplasm] -> ADP(3-) [cytosol] + hydron [cytosol] + methanesulfonate [cytosol] + hydrogenphosphate [cytosol]
   Genes: IFLNKPJJ_02852 and IFLNKPJJ_02849 and IFLNKPJJ_02851

162. maltose transport via ABC system (periplasm), EC 3.6.3.19
   ATP(4-) [cytosol] + water [cytosol] + maltose [periplasm] -> ADP(3-) [cytosol] + hydron [cytosol] + maltose [cytosol] + hydrogenphosphate [cytosol]
   Genes: IFLNKPJJ_04243 and IFLNKPJJ_04240 and IFLNKPJJ_04244 and IFLNKPJJ_04242

163. Mannose-6-phosphate transport via phosphate antiport (periplasm)
   alpha-D-mannose 6-phosphate(2-) [periplasm] + 2 hydrogenphosphate [cytosol] -> alpha-D-mannose 6-phosphate(2-) [cytosol] + 2 hydrogenphosphate [periplasm]
   Genes: IFLNKPJJ_00038

164. 2-O-alpha-mannosyl-D-glycerate transport via PEP:Pyr PTS (periplasm)
   2-(alpha-D-mannosyl)-D-glycerate [periplasm] + phosphonatoenolpyruvate [cytosol] -> 2-O-(6-phospho-alpha-D-mannosyl)-D-glycerate [cytosol] + pyruvate [cytosol]
   Genes: IFLNKPJJ_01447 and IFLNKPJJ_03134 and IFLNKPJJ_01446

165. Cobinamide transport via ABC system (uptake, periplasm), EC 3.6.3.33
   ATP(4-) [cytosol] + cobinamide [periplasm] + water [cytosol] -> ADP(3-) [cytosol] + cobinamide [cytosol] + hydron [cytosol] + hydrogenphosphate [cytosol]
   Genes: IFLNKPJJ_02105 and IFLNKPJJ_03629 and IFLNKPJJ_02107

166. mannitol transport via PEP:Pyr PTS (periplasm)
   D-mannitol [periplasm] + phosphonatoenolpyruvate [cytosol] -> D-mannitol 1-phosphate(2-) [cytosol] + pyruvate [cytosol]
   Genes: (IFLNKPJJ_01447 and IFLNKPJJ_00151 and IFLNKPJJ_01446) or (IFLNKPJJ_01447 and IFLNKPJJ_00924 and IFLNKPJJ_00925 and IFLNKPJJ_01446) or (IFLNKPJJ_01447 and IFLNKPJJ_01187 and IFLNKPJJ_01189 and IFLNKPJJ_01188 and IFLNKPJJ_01446)

167. NMN permease (periplasm)
   NMN(-) [periplasm] -> NMN(-) [cytosol]
   Genes: IFLNKPJJ_03113

168. Pantothenate sodium symporter (periplasm)
   sodium(1+) [periplasm] + (R)-pantothenate [periplasm] -> sodium(1+) [cytosol] + (R)-pantothenate [cytosol]
   Genes: IFLNKPJJ_00534

169. L-proline transport via ABC system (periplasm)
   ATP(4-) [cytosol] + water [cytosol] + L-proline [periplasm] -> ADP(3-) [cytosol] + hydron [cytosol] + hydrogenphosphate [cytosol] + L-proline [cytosol]
   Genes: IFLNKPJJ_01214 and IFLNKPJJ_01213 and IFLNKPJJ_01212

170. Na+/Proline-L symporter (periplasm)
   sodium(1+) [periplasm] + L-proline [periplasm] -> sodium(1+) [cytosol] + L-proline [cytosol]
   Genes: IFLNKPJJ_02767

171. putrescine transport via ABC system (periplasm), EC 3.6.3.31
   ATP(4-) [cytosol] + water [cytosol] + 1,4-butanediammonium [periplasm] -> ADP(3-) [cytosol] + hydron [cytosol] + hydrogenphosphate [cytosol] + 1,4-butanediammonium [cytosol]
   Genes: (IFLNKPJJ_02946 and IFLNKPJJ_02945 and IFLNKPJJ_02943 and IFLNKPJJ_02944) or (IFLNKPJJ_02386 and IFLNKPJJ_02384 and IFLNKPJJ_02385 and IFLNKPJJ_02383) or (IFLNKPJJ_02661 and IFLNKPJJ_02660 and IFLNKPJJ_02662 and IFLNKPJJ_02663)

172. Adenosylcobalamin transport via ABC system (periplasm)
   cobamamide [periplasm] + ATP(4-) [cytosol] + water [cytosol] -> cobamamide [cytosol] + ADP(3-) [cytosol] + hydron [cytosol] + hydrogenphosphate [cytosol]
   Genes: IFLNKPJJ_02107 and IFLNKPJJ_03629 and IFLNKPJJ_02105

173. L-carnitine transport via ABC system (periplasm)
   ATP(4-) [cytosol] + (R)-carnitine [periplasm] + water [cytosol] -> ADP(3-) [cytosol] + (R)-carnitine [cytosol] + hydron [cytosol] + hydrogenphosphate [cytosol]
   Genes: IFLNKPJJ_01212 and IFLNKPJJ_01214 and IFLNKPJJ_01213

174. crotonobetaine transport via ABC system (periplasm)
   ATP(4-) [cytosol] + (E)-4-(trimethylammonio)but-2-enoate [periplasm] + water [cytosol] -> ADP(3-) [cytosol] + (E)-4-(trimethylammonio)but-2-enoate [cytosol] + hydron [cytosol] + hydrogenphosphate [cytosol]
   Genes: IFLNKPJJ_01213 and IFLNKPJJ_01214 and IFLNKPJJ_01212

175. D-ribose transport via ABC system (periplasm), EC 3.6.3.17
   ATP(4-) [cytosol] + water [cytosol] + D-ribofuranose [periplasm] -> ADP(3-) [cytosol] + hydron [cytosol] + hydrogenphosphate [cytosol] + D-ribofuranose [cytosol]
   Genes: (IFLNKPJJ_04008 and IFLNKPJJ_04010 and IFLNKPJJ_04009 and IFLNKPJJ_04007) or (IFLNKPJJ_04542 and IFLNKPJJ_04541 and IFLNKPJJ_04543 and IFLNKPJJ_04544) or (IFLNKPJJ_04164 and IFLNKPJJ_04166 and IFLNKPJJ_04165)

176. Glycerol-3-phosphate : phosphate antiporter (periplasm)
   sn-glycerol 3-phosphate(2-) [periplasm] + hydrogenphosphate [cytosol] -> sn-glycerol 3-phosphate(2-) [cytosol] + hydrogenphosphate [periplasm]
   Genes: IFLNKPJJ_01611

177. glycolate transport via sodium symport (periplasm)
   glycolate [periplasm] + sodium(1+) [periplasm] -> glycolate [cytosol] + sodium(1+) [cytosol]
   Genes: IFLNKPJJ_04187

178. glycerol transport via channel (periplasm)
   glycerol [cytosol] <-> glycerol [periplasm]
   Genes: IFLNKPJJ_04366

179. H2O transport via diffusion (periplasm)
   water [periplasm] <-> water [cytosol]
   Genes: IFLNKPJJ_02925

180. L-glutamine transport via ABC system (periplasm), EC 3.6.3.21
   ATP(4-) [cytosol] + L-glutamine [periplasm] + water [cytosol] -> ADP(3-) [cytosol] + L-glutamine [cytosol] + hydron [cytosol] + hydrogenphosphate [cytosol]
   Genes: IFLNKPJJ_03006 and IFLNKPJJ_03008 and IFLNKPJJ_03007

181. L-glutamate transport via ABC system (periplasm), EC 3.6.3.21
   ATP(4-) [cytosol] + L-glutamate(1-) [periplasm] + water [cytosol] -> ADP(3-) [cytosol] + L-glutamate(1-) [cytosol] + hydron [cytosol] + hydrogenphosphate [cytosol]
   Genes: IFLNKPJJ_03205 and IFLNKPJJ_03203 and IFLNKPJJ_03204 and IFLNKPJJ_03206

182. L-histidine transport via ABC system (periplasm), EC 3.6.3.21
   ATP(4-) [cytosol] + water [cytosol] + L-histidine zwitterion [periplasm] -> ADP(3-) [cytosol] + hydron [cytosol] + L-histidine zwitterion [cytosol] + hydrogenphosphate [cytosol]
   Genes: IFLNKPJJ_01543 and IFLNKPJJ_01544 and IFLNKPJJ_01542 and IFLNKPJJ_01541

183. Na+/glutamate symport (periplasm)
   L-glutamate(1-) [periplasm] + sodium(1+) [periplasm] -> L-glutamate(1-) [cytosol] + sodium(1+) [cytosol]
   Genes: IFLNKPJJ_00094

184. Glyceraldehyde facilitated diffusion (periplasm)
   D-glyceraldehyde [periplasm] <-> D-glyceraldehyde [cytosol]
   Genes: IFLNKPJJ_04366

185. D-glucose transport via PEP:Pyr PTS (periplasm)
   D-glucopyranose [periplasm] + phosphonatoenolpyruvate [cytosol] -> D-glucopyranose 6-phosphate(2-) [cytosol] + pyruvate [cytosol]
   Genes: (IFLNKPJJ_02199 and IFLNKPJJ_01447 and IFLNKPJJ_01445 and IFLNKPJJ_01446) or (IFLNKPJJ_02685 and IFLNKPJJ_01446 and IFLNKPJJ_01447 and IFLNKPJJ_01445) or (IFLNKPJJ_02005 and IFLNKPJJ_01447 and IFLNKPJJ_02006 and IFLNKPJJ_02007 and IFLNKPJJ_01446)

186. Urea transport via facilitate diffusion (periplasm)
   carbamimidic acid [periplasm] <-> carbamimidic acid [cytosol]
   Genes: IFLNKPJJ_04366

187. sn-Glycerol 3-phosphate transport via ABC system (periplasm), EC 3.6.3.20
   ATP(4-) [cytosol] + sn-glycerol 3-phosphate(2-) [periplasm] + water [cytosol] -> ADP(3-) [cytosol] + sn-glycerol 3-phosphate(2-) [cytosol] + hydron [cytosol] + hydrogenphosphate [cytosol]
   Genes: IFLNKPJJ_00342 and IFLNKPJJ_00343 and IFLNKPJJ_00341 and IFLNKPJJ_00344

188. D-galactose transport via ABC system (periplasm), EC 3.6.3.17
   ATP(4-) [cytosol] + alpha-D-galactose [periplasm] + water [cytosol] -> ADP(3-) [cytosol] + alpha-D-galactose [cytosol] + hydron [cytosol] + hydrogenphosphate [cytosol]
   Genes: (IFLNKPJJ_01708 and IFLNKPJJ_01707 and IFLNKPJJ_01706) or (IFLNKPJJ_04010 and IFLNKPJJ_04008 and IFLNKPJJ_04009 and IFLNKPJJ_04007)

189. arsenite efflux via ATP hydrolysis (periplasm), EC 3.6.3.16
   arsenite(3-) [cytosol] + ATP(4-) [cytosol] + water [cytosol] -> ADP(3-) [cytosol] + arsenite(3-) [periplasm] + hydron [cytosol] + hydrogenphosphate [cytosol]
   Genes: IFLNKPJJ_00256

190. cellobiose transport via PEP:Pyr PTS
   cellobiose [extracellular space] + phosphonatoenolpyruvate [cytosol] -> 6-phosphonato-beta-D-glucosyl-(1->4)-D-glucose(2-) [cytosol] + pyruvate [cytosol]
   Genes: (IFLNKPJJ_01176 and IFLNKPJJ_01446 and IFLNKPJJ_01447) or (IFLNKPJJ_01446 and IFLNKPJJ_02079 and IFLNKPJJ_02080 and IFLNKPJJ_02081 and IFLNKPJJ_01447)

191. D-mannose transport via PEP:Pyr PTS (periplasm)
   D-mannopyranose [periplasm] + phosphonatoenolpyruvate [cytosol] -> alpha-D-mannose 6-phosphate(2-) [cytosol] + pyruvate [cytosol]
   Genes: IFLNKPJJ_02005 and IFLNKPJJ_02006 and IFLNKPJJ_02007 and IFLNKPJJ_01446 and IFLNKPJJ_01447

192. maltose transport via PEP:Pyr PTS (periplasm)
   maltose [periplasm] + phosphonatoenolpyruvate [cytosol] -> alpha-maltose 6'-phosphate(2-) [cytosol] + pyruvate [cytosol]
   Genes: IFLNKPJJ_02199 and IFLNKPJJ_01445 and IFLNKPJJ_01447 and IFLNKPJJ_01446

193. D-cysteine uptake via ABC system (periplasm)
   ATP(4-) [cytosol] + D-cysteine zwitterion [periplasm] + water [cytosol] -> ADP(3-) [cytosol] + D-cysteine zwitterion [cytosol] + hydron [cytosol] + hydrogenphosphate [cytosol]

194. D-glucose transport via ABC system (periplasm), EC 3.6.3.17
   ATP(4-) [cytosol] + D-glucopyranose [periplasm] + water [cytosol] -> ADP(3-) [cytosol] + D-glucopyranose [cytosol] + hydron [cytosol] + hydrogenphosphate [cytosol]
   Genes: IFLNKPJJ_01707 and IFLNKPJJ_01708 and IFLNKPJJ_01706

195. O-Acetyl-L-serine export via facilitated transport
   O-acetyl-L-serine [cytosol] -> O-acetyl-L-serine [periplasm]
   Genes: IFLNKPJJ_01286 or IFLNKPJJ_02277

196. sn-glycerol-3-phosphoglycerol transport via ABC system (periplasm)
   ATP(4-) [cytosol] + sn-glycero-3-phosphoglycerol(1-) [periplasm] + water [cytosol] -> ADP(3-) [cytosol] + sn-glycero-3-phosphoglycerol(1-) [cytosol] + hydron [cytosol] + hydrogenphosphate [cytosol]
   Genes: IFLNKPJJ_00344 and IFLNKPJJ_00343 and IFLNKPJJ_00341 and IFLNKPJJ_00342

197. sn-glycerol-3-phosphoethanolamine transport via ABC system (periplasm)
   ATP(4-) [cytosol] + 1-(sn-glycero-3-O-phosphonato)-1D-myo-inositol [periplasm] + water [cytosol] -> ADP(3-) [cytosol] + 1-(sn-glycero-3-O-phosphonato)-1D-myo-inositol [cytosol] + hydron [cytosol] + hydrogenphosphate [cytosol]
   Genes: IFLNKPJJ_00344 and IFLNKPJJ_00343 and IFLNKPJJ_00341 and IFLNKPJJ_00342

198. sn-glycerol-3-phosphoserine transport via ABC system (periplasm)
   ATP(4-) [cytosol] + sn-glycero-3-phosphoserine(1-) [periplasm] + water [cytosol] -> ADP(3-) [cytosol] + sn-glycero-3-phosphoserine(1-) [cytosol] + hydron [cytosol] + hydrogenphosphate [cytosol]
   Genes: IFLNKPJJ_00344 and IFLNKPJJ_00343 and IFLNKPJJ_00341 and IFLNKPJJ_00342

199. phosphatidate transport via ABC system (n-C16:0, periplasm)
   ATP(4-) [cytosol] + water [cytosol] + 1,2-dihexadecanoyl-sn-glycerol-3-phosphate(2-) [cytosol] -> ADP(3-) [cytosol] + hydron [cytosol] + 1,2-dihexadecanoyl-sn-glycerol-3-phosphate(2-) [periplasm] + hydrogenphosphate [cytosol]
   Genes: IFLNKPJJ_02871

200. D-alanyl-D-alanine (DalaDala) transport via ABC system (periplasm)
   D-alanyl-D-alanine zwitterion [periplasm] + ATP(4-) [cytosol] + water [cytosol] -> ADP(3-) [cytosol] + D-alanyl-D-alanine zwitterion [cytosol] + hydron [cytosol] + hydrogenphosphate [cytosol]
   Genes: (IFLNKPJJ_00209 and IFLNKPJJ_00211 and IFLNKPJJ_00210 and IFLNKPJJ_00213 and IFLNKPJJ_00212) or (IFLNKPJJ_02336 and IFLNKPJJ_02337 and IFLNKPJJ_02340 and IFLNKPJJ_02338 and IFLNKPJJ_02339)

201. sn-glycerol-3-phosphoethanolamine transport via ABC system (periplasm)
   ATP(4-) [cytosol] + glycerophosphatidylethanolamine [periplasm] + water [cytosol] -> ADP(3-) [cytosol] + glycerophosphatidylethanolamine [cytosol] + hydron [cytosol] + hydrogenphosphate [cytosol]
   Genes: IFLNKPJJ_00344 and IFLNKPJJ_00343 and IFLNKPJJ_00341 and IFLNKPJJ_00342

202. sn-glycerol-3-phosphocholine transport via ABC system (periplasm)
   ATP(4-) [cytosol] + choline alfoscerate [periplasm] + water [cytosol] -> ADP(3-) [cytosol] + choline alfoscerate [cytosol] + hydron [cytosol] + hydrogenphosphate [cytosol]
   Genes: IFLNKPJJ_00344 and IFLNKPJJ_00343 and IFLNKPJJ_00341 and IFLNKPJJ_00342

203. 1,2 diacylglycerol transport via flipping (periplasm to cytoplasm, n-C14:1)
   1,2-di-(7Z-tetradecenoyl)-sn-glycerol [periplasm] -> 1,2-di-(7Z-tetradecenoyl)-sn-glycerol [cytosol]

204. L-Prolinylglycine (Pro-Gly) transport via ABC system (periplasm)
   ATP(4-) [cytosol] + water [cytosol] + L-prolinylglycine zwitterion [periplasm] -> ADP(3-) [cytosol] + hydron [cytosol] + hydrogenphosphate [cytosol] + L-prolinylglycine zwitterion [cytosol]
   Genes: IFLNKPJJ_00209 and IFLNKPJJ_00211 and IFLNKPJJ_00213 and IFLNKPJJ_00212 and IFLNKPJJ_00210

205. Fructose transport via PEP:Pyr PTS (f6p generating) (periplasm)
   beta-D-fructofuranose [periplasm] + phosphonatoenolpyruvate [cytosol] -> beta-D-fructofuranose 6-phosphate(2-) [cytosol] + pyruvate [cytosol]
   Genes: IFLNKPJJ_02006 and IFLNKPJJ_02007 and IFLNKPJJ_01446 and IFLNKPJJ_02005 and IFLNKPJJ_01447

206. Glucose-6-phosphate transport via phosphate antiport (periplasm)
   D-glucopyranose 6-phosphate(2-) [periplasm] + 2 hydrogenphosphate [cytosol] -> D-glucopyranose 6-phosphate(2-) [cytosol] + 2 hydrogenphosphate [periplasm]
   Genes: IFLNKPJJ_00038

207. (S)-Propane-1,2-diol facilitated transport (periplasm)
   (S)-propane-1,2-diol [periplasm] <-> (S)-propane-1,2-diol [cytosol]

208. D-glucosamine transport via PEP:Pyr PTS (periplasm)
   2-ammonio-2-deoxy-D-glucopyranose [periplasm] + phosphonatoenolpyruvate [cytosol] -> alpha-D-glucosamine 6-phosphate(1-) [cytosol] + pyruvate [cytosol]
   Genes: IFLNKPJJ_01447 and IFLNKPJJ_01446 and IFLNKPJJ_02005 and IFLNKPJJ_02007 and IFLNKPJJ_02006

209. (R)-Propane-1,2-diol facilitated transport (periplasm)
   (R)-propane-1,2-diol [periplasm] <-> (R)-propane-1,2-diol [cytosol]

210. KDO(2)-lipid IV A transport via ABC system (periplasm)
   ATP(4-) [cytosol] + water [cytosol] + (KDO)2-lipid IVA(6-) [cytosol] -> ADP(3-) [cytosol] + hydron [cytosol] + (KDO)2-lipid IVA(6-) [periplasm] + hydrogenphosphate [cytosol]
   Genes: IFLNKPJJ_02871

211. Fructose-6-phosphate transport via phosphate antiport (periplasm)
   beta-D-fructofuranose 6-phosphate(2-) [periplasm] + 2 hydrogenphosphate [cytosol] -> beta-D-fructofuranose 6-phosphate(2-) [cytosol] + 2 hydrogenphosphate [periplasm]
   Genes: IFLNKPJJ_00038

212. propanal transport via channel (periplasm)
   propanal [cytosol] <-> propanal [periplasm]

213. D-Glucosamine 6-phosphate transport via phosphate antiport (periplasm)
   alpha-D-glucosamine 6-phosphate(1-) [periplasm] + 2 hydrogenphosphate [cytosol] -> alpha-D-glucosamine 6-phosphate(1-) [cytosol] + 2 hydrogenphosphate [periplasm]
   Genes: IFLNKPJJ_00038

214. phosphatidylethanolamine transport via ABC system (n-C16:0, periplasm)
   ATP(4-) [cytosol] + water [cytosol] + 1,2-dihexadecanoyl-sn-glycero-3-phosphoethanolamine zwitterion [cytosol] -> ADP(3-) [cytosol] + hydron [cytosol] + 1,2-dihexadecanoyl-sn-glycero-3-phosphoethanolamine zwitterion [periplasm] + hydrogenphosphate [cytosol]
   Genes: IFLNKPJJ_02871

215. 1,2 diacylglycerol transport via flipping (periplasm to cytoplasm, n-C14:0)
   1,2 ditetradecanoylglycerol [periplasm] -> 1,2 ditetradecanoylglycerol [cytosol]

216. 1,2 diacylglycerol transport via flipping (periplasm to cytoplasm, n-C16:0)
   1,2-dipalmitoyl-sn-glycerol [periplasm] -> 1,2-dipalmitoyl-sn-glycerol [cytosol]

217. 1,2 diacylglycerol transport via flipping (periplasm to cytoplasm, n-C18:0)
   1,2-dioctadecanoyl-sn-glycerol [periplasm] -> 1,2-dioctadecanoyl-sn-glycerol [cytosol]

218. phosphatidate transport via ABC system (n-C14:0, periplasm)
   ATP(4-) [cytosol] + water [cytosol] + 1,2-dimyrsitoylphosphatidate(2-) [cytosol] -> ADP(3-) [cytosol] + hydron [cytosol] + 1,2-dimyrsitoylphosphatidate(2-) [periplasm] + hydrogenphosphate [cytosol]
   Genes: IFLNKPJJ_02871

219. 1,2 diacylglycerol transport via flipping (periplasm to cytoplasm, n-C12:0)
   1,2-dilauroyl-sn-glycerol [periplasm] -> 1,2-dilauroyl-sn-glycerol [cytosol]

220. 2-Acyl-sn-glycero-3-phosphoethanolamine (n-C14:0) transporter via facilitated diffusion (periplasm)
   PE(0:0/14:0) [periplasm] -> PE(0:0/14:0) [cytosol]
   Genes: IFLNKPJJ_01049

221. 2-Acyl-sn-glycero-3-phosphoethanolamine (n-C16:0) transporter via facilitated diffusion (periplasm)
   2-hexadecanoyl-sn-glycero-3-phosphoethanolamine zwitterion [periplasm] -> 2-hexadecanoyl-sn-glycero-3-phosphoethanolamine zwitterion [cytosol]
   Genes: IFLNKPJJ_01049

222. 2-Acyl-sn-glycero-3-phosphoethanolamine (n-C18:0) transporter via facilitated diffusion (periplasm)
   2-octadecanoyl-sn-glycero-3-phosphoethanolamine [periplasm] -> 2-octadecanoyl-sn-glycero-3-phosphoethanolamine [cytosol]
   Genes: IFLNKPJJ_01049

223. phosphatidylethanolamine transport via ABC system (n-C18:0, periplasm)
   ATP(4-) [cytosol] + water [cytosol] + 1,2-distearoylphosphatidylethanolamine zwitterion [cytosol] -> ADP(3-) [cytosol] + hydron [cytosol] + 1,2-distearoylphosphatidylethanolamine zwitterion [periplasm] + hydrogenphosphate [cytosol]
   Genes: IFLNKPJJ_02871

224. L-Cysteinylglycine (Cys-Gly) transport via ABC system (periplasm)
   ATP(4-) [cytosol] + L-cysteinylglycine zwitterion [periplasm] + water [cytosol] -> ADP(3-) [cytosol] + L-cysteinylglycine zwitterion [cytosol] + hydron [cytosol] + hydrogenphosphate [cytosol]
   Genes: IFLNKPJJ_00209 and IFLNKPJJ_00211 and IFLNKPJJ_00210 and IFLNKPJJ_00213 and IFLNKPJJ_00212

225. 1,2 diacylglycerol transport via flipping (periplasm to cytoplasm, n-C16:1)
   1,2-di-palmitoleoyl-2-sn-glycerol [periplasm] -> 1,2-di-palmitoleoyl-2-sn-glycerol [cytosol]

226. 1,2 diacylglycerol transport via flipping (periplasm to cytoplasm, n-C18:1)
   1,2-di-[(11Z)-octadecenoyl]glycerol [periplasm] -> 1,2-di-[(11Z)-octadecenoyl]glycerol [cytosol]

227. Na+/Propionate symporter (periplasm)
   sodium(1+) [periplasm] + propionate [periplasm] -> sodium(1+) [cytosol] + propionate [cytosol]
   Genes: IFLNKPJJ_02767

228. D-xylonate reversible tranposrt (periplasm)
   D-xylonate [periplasm] <-> D-xylonate [cytosol]

229. 2-Deoxy-D-glucose transport via PEP:Pyr PTS (periplasm)
   2-deoxy-D-glucopyranose [periplasm] + phosphonatoenolpyruvate [cytosol] -> 2-deoxy-D-glucopyranose 6-phosphate(2-) [cytosol] + pyruvate [cytosol]
   Genes: IFLNKPJJ_01447 and IFLNKPJJ_02007 and IFLNKPJJ_02005 and IFLNKPJJ_01446 and IFLNKPJJ_02006

230. arbutin transport via PEP:Pyr PTS (periplasm)
   hydroquinone O-beta-D-glucopyranoside [periplasm] + phosphonatoenolpyruvate [cytosol] -> arbutin 6-phosphate(2-) [cytosol] + pyruvate [cytosol]
   Genes: (IFLNKPJJ_04574 and IFLNKPJJ_01446 and IFLNKPJJ_01447) or (IFLNKPJJ_01176 and IFLNKPJJ_01446 and IFLNKPJJ_01447)

231. pyridoxal import
   pyridoxal [periplasm] -> pyridoxal [cytosol]

232. Na+/ 2,3-Dioxo-L-gulonate symport (periplasm)
   2,3-diketogulonate [periplasm] + sodium(1+) [periplasm] -> 2,3-diketogulonate [cytosol] + sodium(1+) [cytosol]
   Genes: IFLNKPJJ_00173 and IFLNKPJJ_00171 and IFLNKPJJ_00172

233. pyridoxine import
   pyridoxine [periplasm] -> pyridoxine [cytosol]

234. pyridoxamine import
   pyridoxaminium(1+) [periplasm] -> pyridoxaminium(1+) [cytosol]

235. chitobiose transport via PEP:Pyr PTS (periplasm)
   N,N'-diacetylchitobiose [periplasm] + phosphonatoenolpyruvate [cytosol] -> diacetylchitobiose-6'-phosphate(2-) [cytosol] + pyruvate [cytosol]
   Genes: IFLNKPJJ_02079 and IFLNKPJJ_02080 and IFLNKPJJ_02081 and IFLNKPJJ_01447 and IFLNKPJJ_01446

236. F- efflux transport
   fluoride [cytosol] -> fluoride [periplasm]
   Genes: IFLNKPJJ_03234

237. 2,3-dihydroxypropane 1-sulfonate transporter
   3-sulfopropanediol(1-) [cytosol] -> 3-sulfopropanediol(1-) [periplasm]
   Genes: IFLNKPJJ_04418

238. sulfoquinovose transporter
   6-sulfo-alpha-D-quinovose(1-) [periplasm] -> 6-sulfo-alpha-D-quinovose(1-) [cytosol]
   Genes: IFLNKPJJ_04419

239. Quinate transport (periplasm)
   (-)-quinic acid [periplasm] <-> (-)-quinic acid [cytosol]

240. sn-Glycerol 2-phosphate transport via ABC system (periplasm)
   ATP(4-) [cytosol] + glycerol 2-phosphate(2-) [periplasm] + water [cytosol] -> ADP(3-) [cytosol] + glycerol 2-phosphate(2-) [cytosol] + hydron [cytosol] + hydrogenphosphate [cytosol]
   Genes: IFLNKPJJ_00344 and IFLNKPJJ_00341 and IFLNKPJJ_00343 and IFLNKPJJ_00342

241. cystine efflux transport
   L-cystine [cytosol] -> L-cystine [periplasm]
   Genes: IFLNKPJJ_04345

242. pseudouridine transport via permease
   pseudouridine [periplasm] -> pseudouridine [cytosol]
   Genes: IFLNKPJJ_01692

243. Methane Transport(periplasm)
   methane [cytosol] -> methane [periplasm]

244. copper transport out via permease (no H+)
   copper(1+) [cytosol] -> copper(1+) [periplasm]
   Genes: IFLNKPJJ_00501 or IFLNKPJJ_03367 or IFLNKPJJ_02458 or IFLNKPJJ_03285 or IFLNKPJJ_04081 or IFLNKPJJ_00938 or IFLNKPJJ_03009

245. CO2 transporter via diffusion (periplasm)
   carbon dioxide [periplasm] <-> carbon dioxide [cytosol]
   Genes: GAP

246. acetaldehyde reversible transport (periplasm)
   acetaldehyde [periplasm] <-> acetaldehyde [cytosol]
   Genes: GAP

247. formaldehyde transport via diffusion (periplasm)
   formaldehyde [periplasm] <-> formaldehyde [cytosol]
   Genes: GAP

248. Galactitol transport via PEP:Pyr PTS (periplasm)
   galactitol [periplasm] + phosphonatoenolpyruvate [cytosol] -> galactitol 1-phosphate(2-) [cytosol] + pyruvate [cytosol]
   Genes: GAP

249. h2s transport (periplasm)
   hydrogen sulfide [cytosol] -> hydrogen sulfide [periplasm]
   Genes: GAP

250. hydrogen transport diffusion (periplasm)
   dihydrogen [periplasm] <-> dihydrogen [cytosol]
   Genes: GAP

251. Methanol reversible transport via diffusion (periplasm)
   methanol [periplasm] <-> methanol [cytosol]
   Genes: GAP

252. ethanol reversible transport via diffusion (periplasm)
   ethanol [periplasm] <-> ethanol [cytosol]
   Genes: GAP

253. Dimethyl sulfoxide transport via diffusion (periplasm)
   dimethyl sulfoxide [periplasm] <-> dimethyl sulfoxide [cytosol]
   Genes: GAP

254. methylpshophonic acid abc transporter
   ATP(4-) [cytosol] + water [cytosol] + methylphosphonate(1-) [periplasm] -> ADP(3-) [cytosol] + hydron [cytosol] + methylphosphonate(1-) [cytosol] + hydrogenphosphate [cytosol]
   Genes: GAP

255. L-valine transport via ABC system (periplasm)
   ATP(4-) [cytosol] + water [cytosol] + L-valine zwitterion [periplasm] -> ADP(3-) [cytosol] + hydron [cytosol] + hydrogenphosphate [cytosol] + L-valine zwitterion [cytosol]
   Genes: IFLNKPJJ_00337 and IFLNKPJJ_00338 and IFLNKPJJ_00332 and IFLNKPJJ_00339 and IFLNKPJJ_00340

256. L-valine transport out via proton antiport (periplasm)
   hydron [periplasm] + L-valine zwitterion [cytosol] -> hydron [cytosol] + L-valine zwitterion [periplasm]
   Genes: (IFLNKPJJ_01209 and IFLNKPJJ_01210) or IFLNKPJJ_04101

257. L-valine reversible transport via proton symport (periplasm)
   hydron [periplasm] + L-valine zwitterion [periplasm] -> hydron [cytosol] + L-valine zwitterion [cytosol]
   Genes: IFLNKPJJ_03430

258. L-alanine transport via ABC system (periplasm)
   L-alanine [periplasm] + ATP(4-) [cytosol] + water [cytosol] -> ADP(3-) [cytosol] + L-alanine [cytosol] + hydron [cytosol] + hydrogenphosphate [cytosol]
   Genes: IFLNKPJJ_00340 and IFLNKPJJ_00338 and IFLNKPJJ_00339 and IFLNKPJJ_00332 and IFLNKPJJ_00337

259. L-alanine export via facilited diffusion
   L-alanine [cytosol] -> L-alanine [periplasm]
   Genes: IFLNKPJJ_01221

260. L-alanine transport in via sodium symport (periplasm)
   L-alanine [periplasm] + sodium(1+) [periplasm] -> L-alanine [cytosol] + sodium(1+) [cytosol]
   Genes: IFLNKPJJ_03780

261. L-alanine transport in via proton symport (periplasm)
   L-alanine [periplasm] + hydron [periplasm] -> L-alanine [cytosol] + hydron [cytosol]
   Genes: IFLNKPJJ_04025 or IFLNKPJJ_04120

262. choline transport via ABC system (periplasm)
   ATP(4-) [cytosol] + choline [periplasm] + water [cytosol] -> ADP(3-) [cytosol] + choline [cytosol] + hydron [cytosol] + hydrogenphosphate [cytosol]
   Genes: IFLNKPJJ_01726 and IFLNKPJJ_01727 and IFLNKPJJ_01724 and IFLNKPJJ_01725

263. choline transport via proton antiport (periplasm)
   choline [cytosol] + hydron [periplasm] -> choline [periplasm] + hydron [cytosol]
   Genes: IFLNKPJJ_01888

264. choline transport via proton symport (periplasm)
   choline [periplasm] + hydron [periplasm] -> choline [cytosol] + hydron [cytosol]
   Genes: IFLNKPJJ_03510 or IFLNKPJJ_02024

265. L-cysteine uptake via ABC system (periplasm), EC 3.6.3.21
   ATP(4-) [cytosol] + L-cysteine zwitterion [periplasm] + water [cytosol] -> ADP(3-) [cytosol] + L-cysteine zwitterion [cytosol] + hydron [cytosol] + hydrogenphosphate [cytosol]
   Genes: IFLNKPJJ_01906 and IFLNKPJJ_01904 and IFLNKPJJ_01907

266. L-cysteine export via ABC system (cytoplasm to periplasm), EC 3.6.3.21
   ATP(4-) [cytosol] + L-cysteine zwitterion [cytosol] + water [cytosol] -> ADP(3-) [cytosol] + L-cysteine zwitterion [periplasm] + hydron [cytosol] + hydrogenphosphate [cytosol]
   Genes: IFLNKPJJ_02899 and IFLNKPJJ_02900

267. L-cysteine export via facilitated transport
   L-cysteine zwitterion [cytosol] -> L-cysteine zwitterion [periplasm]
   Genes: IFLNKPJJ_01286 or IFLNKPJJ_02277

268. L-leucine transport via ABC system (periplasm)
   ATP(4-) [cytosol] + water [cytosol] + L-leucine zwitterion [periplasm] -> ADP(3-) [cytosol] + hydron [cytosol] + L-leucine zwitterion [cytosol] + hydrogenphosphate [cytosol]
   Genes: (IFLNKPJJ_00339 and IFLNKPJJ_00332 and IFLNKPJJ_00337 and IFLNKPJJ_00340 and IFLNKPJJ_00338) or (IFLNKPJJ_00336 and IFLNKPJJ_00338 and IFLNKPJJ_00339 and IFLNKPJJ_00337 and IFLNKPJJ_00340)

269. L-leucine transport out via proton antiport (periplasm)
   hydron [periplasm] + L-leucine zwitterion [cytosol] -> hydron [cytosol] + L-leucine zwitterion [periplasm]
   Genes: IFLNKPJJ_02027 or IFLNKPJJ_04101

270. L-leucine reversible transport via proton symport (periplasm)
   hydron [periplasm] + L-leucine zwitterion [periplasm] -> hydron [cytosol] + L-leucine zwitterion [cytosol]
   Genes: IFLNKPJJ_03430

271. L-methionine transport via ABC system (periplasm)
   ATP(4-) [cytosol] + water [cytosol] + L-methionine [periplasm] -> ADP(3-) [cytosol] + hydron [cytosol] + L-methionine [cytosol] + hydrogenphosphate [cytosol]
   Genes: IFLNKPJJ_03589 and IFLNKPJJ_03590 and IFLNKPJJ_03588

272. L-methionine tranport out via proton antiport (periplasm)
   hydron [periplasm] + L-methionine [cytosol] -> hydron [cytosol] + L-methionine [periplasm]
   Genes: IFLNKPJJ_02027 or IFLNKPJJ_04101

273. L-serine via sodium symport (periplasm)
   sodium(1+) [periplasm] + L-serine [periplasm] -> sodium(1+) [cytosol] + L-serine [cytosol]
   Genes: IFLNKPJJ_00702

274. L-serine export via facilitated transport
   L-serine [cytosol] -> L-serine [periplasm]
   Genes: IFLNKPJJ_02277

275. L-serine reversible transport via proton symport (periplasm)
   hydron [periplasm] + L-serine [periplasm] -> hydron [cytosol] + L-serine [cytosol]
   Genes: IFLNKPJJ_01089 or IFLNKPJJ_00670

276. L-isoleucine transport via ABC system (periplasm)
   ATP(4-) [cytosol] + water [cytosol] + L-isoleucine zwitterion [periplasm] -> ADP(3-) [cytosol] + hydron [cytosol] + L-isoleucine zwitterion [cytosol] + hydrogenphosphate [cytosol]
   Genes: IFLNKPJJ_00338 and IFLNKPJJ_00339 and IFLNKPJJ_00332 and IFLNKPJJ_00337 and IFLNKPJJ_00340

277. L-isoleucine transport out via proton antiport (periplasm)
   hydron [periplasm] + L-isoleucine zwitterion [cytosol] -> hydron [cytosol] + L-isoleucine zwitterion [periplasm]
   Genes: IFLNKPJJ_04101

278. L-isoleucine reversible transport via proton symport (periplasm)
   hydron [periplasm] + L-isoleucine zwitterion [periplasm] -> hydron [cytosol] + L-isoleucine zwitterion [cytosol]
   Genes: IFLNKPJJ_03430

279. spermidine transport via ABC system (periplasm), EC 3.6.3.31
   ATP(4-) [cytosol] + water [cytosol] + spermidine(3+) [periplasm] -> ADP(3-) [cytosol] + hydron [cytosol] + hydrogenphosphate [cytosol] + spermidine(3+) [cytosol]
   Genes: (IFLNKPJJ_02663 and IFLNKPJJ_02661 and IFLNKPJJ_02662 and IFLNKPJJ_02660) or (IFLNKPJJ_02383 and IFLNKPJJ_02384 and IFLNKPJJ_02385 and IFLNKPJJ_02386)

280. spermidine transport out via proton antiport (periplasm)
   hydron [periplasm] + spermidine(3+) [cytosol] -> hydron [cytosol] + spermidine(3+) [periplasm]
   Genes: IFLNKPJJ_02220 and IFLNKPJJ_02221

281. Reduced glutathione via ABC system (periplasm)
   ATP(4-) [cytosol] + glutathionate(1-) [periplasm] + water [cytosol] -> ADP(3-) [cytosol] + glutathionate(1-) [cytosol] + hydron [cytosol] + hydrogenphosphate [cytosol]
   Genes: IFLNKPJJ_02986 and IFLNKPJJ_02987 and IFLNKPJJ_02988 and IFLNKPJJ_02985

282. glutathione export via ABC system (cytoplasm to periplasm)
   ATP(4-) [cytosol] + glutathionate(1-) [cytosol] + water [cytosol] -> ADP(3-) [cytosol] + glutathionate(1-) [periplasm] + hydron [cytosol] + hydrogenphosphate [cytosol]
   Genes: IFLNKPJJ_02900 and IFLNKPJJ_02899

283. glycine transport in via sodium symport (periplasm)
   glycine [periplasm] + sodium(1+) [periplasm] -> glycine [cytosol] + sodium(1+) [cytosol]
   Genes: IFLNKPJJ_03780

284. glycine transport via facillitated diffusion
   glycine [cytosol] <-> glycine [periplasm]
   Genes: IFLNKPJJ_04366

285. glycine transport in via proton symport (periplasm)
   glycine [periplasm] + hydron [periplasm] -> glycine [cytosol] + hydron [cytosol]
   Genes: IFLNKPJJ_02024 or IFLNKPJJ_04025

286. Fructoselysine transport via proton symport (periplasm)
   fructosyllysine(1+) [periplasm] + hydron [periplasm] -> fructosyllysine(1+) [cytosol] + hydron [cytosol]
   Genes: IFLNKPJJ_00420

287. psicoselysine transport via proton symport (periplasm)
   hydron [periplasm] + psicosyllysine(1+) [periplasm] -> hydron [cytosol] + psicosyllysine(1+) [cytosol]
   Genes: IFLNKPJJ_00420

288. beta-alanine transport in via proton symport (periplasm)
   beta-alanine [periplasm] + hydron [periplasm] -> beta-alanine [cytosol] + hydron [cytosol]
   Genes: IFLNKPJJ_04025

289. D-alanine transport in via proton symport (periplasm)
   D-alanine [periplasm] + hydron [periplasm] -> D-alanine [cytosol] + hydron [cytosol]
   Genes: IFLNKPJJ_04025

290. L-galactonate transport via proton symport (periplasm)
   L-galactonate [periplasm] + hydron [periplasm] -> L-galactonate [cytosol] + hydron [cytosol]
   Genes: IFLNKPJJ_03884

291. thymine transport out via proton antiport (periplasm)
   hydron [periplasm] + thymine [cytosol] -> hydron [cytosol] + thymine [periplasm]

292. ethanolamine transport in via proton symport
   ethanolaminium(1+) [periplasm] + hydron [periplasm] -> ethanolaminium(1+) [cytosol] + hydron [cytosol]

293. L-alanyl-L-glutamate transport in via proton symport (periplasm)
   L-alanyl-L-glutamate(1-) [periplasm] + hydron [periplasm] -> L-alanyl-L-glutamate(1-) [cytosol] + hydron [cytosol]
   Genes: IFLNKPJJ_02185 or IFLNKPJJ_00263 or IFLNKPJJ_04120 or IFLNKPJJ_03156

294. L-alanyl-D-glutamate transport in via proton symport (periplasm)
   L-alanyl-D-glutamate(1-) [periplasm] + hydron [periplasm] -> L-alanyl-D-glutamate(1-) [cytosol] + hydron [cytosol]
   Genes: IFLNKPJJ_03156 or IFLNKPJJ_02185 or IFLNKPJJ_00263 or IFLNKPJJ_04120

295. Biotin transport via proton symport (periplasm)
   biotinate [periplasm] + hydron [periplasm] -> biotinate [cytosol] + hydron [cytosol]

296. D-tartrate transport via proton symport (3 H) (periplasm)
   3 hydron [periplasm] + D-tartrate(2-) [periplasm] -> 3 hydron [cytosol] + D-tartrate(2-) [cytosol]
   Genes: IFLNKPJJ_04128

297. quorum signal AI-2 exporter
   (2R,4S)-2-methyltetrahydrofuran-2,3,3,4-tetrol [cytosol] -> (2R,4S)-2-methyltetrahydrofuran-2,3,3,4-tetrol [periplasm]
   Genes: IFLNKPJJ_02219

298. autoinducer-2 ABC transporter
   ATP(4-) [cytosol] + water [cytosol] + (2R,4S)-2-methyltetrahydrofuran-2,3,3,4-tetrol [periplasm] -> ADP(3-) [cytosol] + hydron [cytosol] + (2R,4S)-2-methyltetrahydrofuran-2,3,3,4-tetrol [cytosol] + hydrogenphosphate [cytosol]
   Genes: IFLNKPJJ_02303 and IFLNKPJJ_02306 and IFLNKPJJ_02304 and IFLNKPJJ_02305

299. cholate transport via proton antiport
   Cholate c [cytosol] + hydron [periplasm] -> Cholate c [periplasm] + hydron [cytosol]
   Genes: IFLNKPJJ_03905

300. 4-hydroxybenzoate transport out via antiporter
   4-hydroxybenzoate [cytosol] + hydron [periplasm] -> 4-hydroxybenzoate [periplasm] + hydron [cytosol]
   Genes: IFLNKPJJ_00550 and IFLNKPJJ_00549

301. uric acid transporter
   hydron [periplasm] + 7H-purine-2,6,8-triol [periplasm] -> hydron [cytosol] + 7H-purine-2,6,8-triol [cytosol]
   Genes: IFLNKPJJ_00975